Cardiolipin Biosynthesis CL(13:0/a-17:0/i-22:0/24:0) (SMP0271318)

Organism: Mus musculus
Category: Metabolite Pathway / Metabolic

Summary:
Cardiolipin (CL) is an important component of the inner mitochondrial membrane where it constitutes about 20% of the total lipid composition. It is essential for the optimal function of numerous enzymes that are involved in mitochondrial energy metabolism (Wikipedia). Cardiolipin biosynthesis occurs mainly in the mitochondria, but there also exists an alternative synthesis route for CDP-diacylglycerol that takes place in the endoplasmic reticulum. This second route may supplement this pathway. All membrane-localized enzymes are coloured dark green in the image. First, dihydroxyacetone phosphate (or glycerone phosphate) from glycolysis is used by the cytosolic enzyme glycerol-3-phosphate dehydrogenase [NAD(+)] to synthesize sn-glycerol 3-phosphate. Second, the mitochondrial outer membrane enzyme glycerol-3-phosphate acyltransferase esterifies an acyl-group to the sn-1 position of sn-glycerol 3-phosphate to form 1-acyl-sn-glycerol 3-phosphate (lysophosphatidic acid or LPA). Third, the enzyme 1-acyl-sn-glycerol-3-phosphate acyltransferase converts LPA into phosphatidic acid (PA or 1,2-diacyl-sn-glycerol 3-phosphate) by esterifying an acyl-group to the sn-2 position of the glycerol backbone. PA is then transferred to the inner mitochondrial membrane to continue cardiolipin synthesis. Fourth, magnesium-dependent phosphatidate cytidylyltransferase catalyzes the conversion of PA into CDP-diacylglycerol. Fifth, CDP-diacylglycerol--glycerol-3-phosphate 3-phosphatidyltransferase synthesizes phosphatidylglycerophosphate (PGP). Sixth, phosphatidylglycerophosphatase and protein-tyrosine phosphatase dephosphorylates PGP to form phosphatidylglycerol (PG). Last, cardiolipin synthase catalyzes the synthesis of cardiolipin by transferring a phosphatidyl group from a second CDP-diacylglycerol to PG. It requires a divalent metal cation cofactor.

References:
PMID 3027100, PMID 3755721, PMID 3015943, PMID 1721057, PMID 16682971, PMID 16141072